Ubiquinone and other terpenoid-quinone biosynthesis in Ligilactobacillus murinus
Subsystem of Lactobacillus murinus strain UBA3411 (Tjmoutinho/Lactobacillus), a genome-scale metabolic model of Ligilactobacillus murinus. It holds 12 reactions and 5 genes.
The model file names no subsystems; reactions are grouped by the subsystem or pathway that their identifiers have in BiGG, VMH, KEGG or MetaCyc, so a group may be only a fragment of its pathway.

1. L-Tyrosine:2-oxoglutarate aminotransferase (rxn00527_c), EC 2.6.1.1, 2.6.1.5, 2.6.1.57
   2-Oxoglutarate + L-Tyrosine ⇌ L-Glutamate + p-hydroxyphenylpyruvate  (cytosol)
   Genes: (1622_._17_._peg_._1802 or 1622_._17_._peg_._343) or 1622_._17_._peg_._672

2. O-Succinylbenzoate:CoA ligase (AMP-forming) (rxn02831_c), EC 6.2.1.26
   ATP + CoA + Succinylbenzoate ⇌ PPi + AMP + H+ + Succinylbenzoyl-CoA  (cytosol)
   Genes: 1622_._17_._peg_._1199

3. 4-(2-carboxyphenyl)-4-oxobutanoyl-CoA dehydratase (cyclizing) (rxn05024_c), EC 4.1.3.36
   H+ + Succinylbenzoyl-CoA → H2O + 1,4-Dihydroxy-2-naphthoyl-CoA  (cytosol)
   Genes: 1622_._17_._peg_._1200

4. S-adenosyl-L-methionine:3-(all-trans-octaprenyl)benzene-1,2-diol 2-O-methyltransferase (rxn03395_c), EC 2.1.1.222
   S-Adenosyl-L-methionine + 2-Octaprenyl-6-hydroxyphenol → S-Adenosyl-homocysteine + H+ + 2-Octaprenyl-6-methoxyphenol  (cytosol)

5. Chorismate hydroxymutase (rxn01258_c), EC 5.4.4.2, 5.4.99.6
   Isochorismate → Chorismate  (cytosol)

6. chorismate pyruvate-lyase (4-hydroxybenzoate-forming) (rxn00966_c), EC 4.1.3.40
   Chorismate → Pyruvate + 4-Hydroxybenzoate  (cytosol)

7. all-trans-octaprenyl-diphosphate:4-hydroxybenzoate 3-octaprenyltransferase (rxn03893_c), EC 2.5.1.-, 2.5.1.39
   4-Hydroxybenzoate + Farnesylfarnesylgeraniol → PPi + H+ + 3-Octaprenyl-4-hydroxybenzoate  (cytosol)

8. 3-octaprenyl-4-hydroxybenzoate carboxy-lyase (rxn03393_c), EC 4.1.1.-
   H+ + 3-Octaprenyl-4-hydroxybenzoate → CO2 + 2-Octaprenylphenol  (cytosol)

9. rxn03397_c, EC 2.1.1.201
   S-Adenosyl-L-methionine + 2-Octaprenyl-6-methoxy-1,4-benzoquinone → S-Adenosyl-homocysteine + H+ + 2-Octaprenyl-3-methyl-6-methoxy-1,4-benzoquinone  (cytosol)

10. 2-Octaprenyl-3-methyl-6-methoxy-1,4-benzoquinone ,NADPH2:oxygen oxidoreductase (rxn04139_c), EC 1.14.13.-
   NADPH + O2 + H+ + 2-Octaprenyl-3-methyl-6-methoxy-1,4-benzoquinone → H2O + NADP + 2-Octaprenyl-3-methyl-5-hydroxy-6-methoxy-1,4-benzoquinone  (cytosol)

11. 3-demethylubiquinone-9 3-o-methyltransferase (rxn11946_c), EC 2.1.1.64
   S-Adenosyl-L-methionine + 2-Octaprenyl-3-methyl-5-hydroxy-6-methoxy-1,4-benzoquinone → S-Adenosyl-homocysteine + H+ + Ubiquinone-8  (cytosol)

12. (1R,6R)-6-hydroxy-2-succinylcyclohexa-2,4-diene-1-carboxylate hydrolyase (2-succinylbenzoate-forming) (rxn02832_c), EC 4.2.1.113
   H2O + Succinylbenzoate → SHCHC  (cytosol)